Nostoc-punctiforme (paromita98/RECONSTRUCTION-OF-GENOME-SCALE-METABOLIC-MODEL): ricinoleate biosynthesis
Organism: Nostoc punctiforme
4 reactions.

1. CDP-choline:1,2-diacyl-sn-glycerol cholinephosphotransferase, EC 2.7.8.2, 2.7.8.16
   CDPcholine + 1,2-Diacyl-sn-glycerol -> H+ + CMP + Lecithin  (cytosol)

2. CDP-choline:1-alkyl-2-acetylglycerol cholinephosphotransferase, EC 2.7.8.2, 2.7.8.16
   CDPcholine + 1-Alkyl-2-acetyl-sn-glycerol <-> H+ + CMP + 2-Acetyl-1-alkyl-sn-glycero-3-phosphocholine  (cytosol)

3. CMP-N-trimethyl-2-aminoethylphosphonate:1,2-diacylglycerol cholinephosphotransferase, EC 2.7.8.2, 2.7.8.16
   CMP-2-trimethylaminoethylphosphonate + 1,2-Diacyl-sn-glycerol <-> H+ + CMP + Diacylglyceryl-2-trimethylaminoethylphosphonate  (cytosol)

4. rxn07266, EC 2.7.8.2, 2.7.8.16
   CDPcholine + 1-Alkyl-2-acylglycerol <-> H+ + CMP + 1-Radyl-2-acyl-sn-glycero-3-phosphocholine  (cytosol)